output_orthofinder_from_UTI89 (PaulineGHG/aucomana): UTP and CTP de novo biosynthesis
Organism: an organism or community that the file does not name
3 reactions and 4 genes.

1. cytidylate kinase (RXN-12002)
   ATP + UMP → ADP + UDP  (cytosol)
   Genes: (SF0161) or (SF0906)

2. nucleoside diphosphate kinase (UDPKIN-RXN)
   UDP + ATP → UTP + ADP  (cytosol)
   Genes: SF2564

3. CTP synthetase (CTPSYN-RXN)
   ATP + L-glutamine + UTP + H2O → 2 H+ + ADP + phosphate + CTP + L-glutamate  (cytosol)
   Genes: SF2795